Reactions with no subsystem in an organism or community that the file does not name
Subsystem of E. coli iJR904 (bioasp/meneco-pp), a genome-scale metabolic model of an organism or community that the file does not name. It holds 6 reactions.

reaction | equation | compartment | EC | gene rule | PMID
DSBDR: DsbD reductase | Fused thiol:disulfide interchange protein (oxidized) + Reduced thioredoxin → Fused thiol:disulfide interchange protein (reduced) + Oxidized thioredoxin | cytosol | - | - | -
GRXR: Glutaredoxin reductase | Glutaredoxin (oxidized) + 2 Reduced glutathione → Glutaredoxin (reduced) + Oxidized glutathione | cytosol | 1.8.4.2 | - | -
L-LACD2 | lac-L + Ubiquinone-8 → Pyruvate + Ubiquinol-8 | cytosol | - | - | -
L-LACD3 | lac-L + Menaquinone 8 → Pyruvate + Menaquinol 8 | cytosol | - | - | -
PPTHpp: Phosphonate hydrogenase (periplasm) | H2O + Phosphonate → Hydrogen + Phosphate | periplasm | - | - | -
SPODMpp: Superoxide dismutase | 2 H+ + 2 Superoxide anion → Hydrogen peroxide + O2 | periplasm | 1.15.1.1 | - | -